One subsystem of Acidaminococcus intestini RyC MR95 (petemeng/metagenomics-best-practices), a genome-scale metabolic model of Acidaminococcus intestini: 75 reactions and 56 genes.
The model file names no subsystems; reactions are grouped by the subsystem or pathway that their identifiers have in BiGG, VMH, KEGG or MetaCyc, so a group may be only a fragment of its pathway.

1. Adenosyl cobinamide phosphate guanyltransferase, EC 2.7.1.156
   Adenosyl cobinamide phosphate + GTP + H+ → Adenosine-GDP-cobinamide + Diphosphate  (cytosol)

2. Adenosylcobalamin 5-phosphate synthase, EC 3.1.3.73
   Adenosine-GDP-cobinamide + N1-(alpha-D-ribosyl)-5,6-dimethylbenzimidazole → Adenosylcobalamin + GMP + H+  (cytosol)

3. acyl-carrier protein synthase, EC 2.7.8.7
   apoprotein + CoA → acyl carrier protein + H+ + adenosine 3,5-bismonophosphate(4-)  (cytosol)
   Genes: 568816.8.peg.760

4. 4-amino-4-deoxychorismate synthase, EC 2.6.1.85
   chorismate + L-glutamine → 4-amino-4-deoxychorismate + L-glutamate  (cytosol)
   Genes: 568816.4.2124_21.peg

5. dihydrofolate synthase, EC 6.3.2.12
   ATP + Dihydropteroate + L-glutamate → ADP + 7,8-Dihydrofolate + H+ + phosphate  (cytosol)
   Genes: 568816.4.550_11_19.peg

6. Dihydrofolate Reductase, EC 1.5.1.3
   7,8-Dihydrofolate + H+ + NADPH ⇌ NADP+ + 5,6,7,8-Tetrahydrofolate  (cytosol)

7. Glutamyl-tRNA synthetase, EC 6.1.1.17
   ATP + L-glutamate + tRNA (Glu) → AMP + L-Glutamyl-tRNA(Glu) + Diphosphate  (cytosol)
   Genes: 568816.8.peg.941 or 568816.8.peg.416

8. O-Phospho-4-hydroxy-L-threonine:2-oxoglutarate aminotransferase, EC 2.6.1.52
   L-glutamate + 2-Oxo-3-hydroxy-4-phosphobutanoate ⇌ 2-Oxoglutarate + O-Phospho-4-hydroxy-L-threonine  (cytosol)
   Genes: 568816.4.242.peg

9. 4-Hydroxy-L-threonine synthase, EC 4.2.3.1
   H2O + O-Phospho-4-hydroxy-L-threonine → 4-Hydroxy-L-threonine + phosphate  (cytosol)
   Genes: 568816.8.peg.743

10. Aspartate 1-Decarboxylase, EC 4.1.1.11, 4.1.1.15
   L-aspartate + H+ → beta-alanine + CO2  (cytosol)
   Genes: 568816.4.1225.peg

11. pantothenate synthase, EC 6.3.2.1
   beta-alanine + ATP + (R)-Pantoate → AMP + H+ + (R)-Pantothenate + Diphosphate  (cytosol)
   Genes: 568816.4.1224.peg

12. Pantothenate Kinase, EC 2.7.1.33
   ATP + (R)-Pantothenate → D-4-Phosphopantothenate + ADP + H+  (cytosol)
   Genes: 568816.4.768_9.peg

13. Cobinamide adenyltransferase, EC 2.5.1.17
   ATP + Cobinamide + H+ ⇌ Adenosyl cobinamide + triphosphate(5-)  (cytosol)

14. 6-carboxyhexanoate-CoA ligase, EC 6.2.1.14
   ATP + CoA + Pimelate → AMP + Pimeloyl-CoA + Diphosphate  (cytosol)

15. 8-amino-7-oxononanoate synthase, EC 2.3.1.47
   L-alanine + H+ + Pimeloyl-CoA ⇌ 8-Amino-7-oxononanoate + CO2 + CoA  (cytosol)

16. adenosylmethionine-8-amino-7-oxononanoate transaminase, EC 2.6.1.62
   8-Amino-7-oxononanoate + S-Adenosyl-L-methionine ⇌ S-Adenosyl-4-methylthio-2-oxobutanoate + 7,8-Diaminononanoate  (cytosol)
   Genes: 568816.4.143.peg

17. dethiobiotin synthase, EC 6.3.3.3
   ATP + CO2 + 7,8-Diaminononanoate → ADP + Dethiobiotin + 3 H+ + phosphate  (cytosol)
   Genes: 568816.4.142.peg

18. Biotin synthase, EC 2.8.1.6
   S-Adenosyl-L-methionine + Dethiobiotin + Sulfur → Biotin + 5-Deoxyadenosine + H+ + L-methionine  (cytosol)
   Genes: 568816.4.1495.peg

19. Chorismate pyruvate lyase, EC 4.1.3.40
   chorismate → 4-hydroxybenzoate + Pyruvate  (cytosol)

20. Hydroxybenzoate octaprenyltransferase, EC 2.5.1.39
   4-hydroxybenzoate + all-trans-Octaprenyl diphosphate → 3-Octaprenyl-4-hydroxybenzoate + Diphosphate  (cytosol)

21. Octaprenyl-hydroxybenzoate decarboxylase, EC 4.1.1.-
   3-Octaprenyl-4-hydroxybenzoate + H+ → 2-Octaprenylphenol + CO2  (cytosol)

22. 2-Octaprenylphenol hydroxylase (anaerobic)
   2-Octaprenylphenol + 2 ATP + 3 H2O + NAD+ → 2-Octaprenyl-6-hydroxyphenol + 2 ADP + 3 H+ + NADH + 2 phosphate  (cytosol)

23. 2-octaprenyl-6-hydroxyphenol methylase, EC 2.1.1.222, 2.1.1.64
   2-Octaprenyl-6-hydroxyphenol + S-Adenosyl-L-methionine → 2-Octaprenyl-6-methoxyphenol + S-Adenosyl-L-homocysteine + H+  (cytosol)

24. 2-octaprenyl-6-methoxyphenol hydroxylase (anaerobic), EC 1.14.13.-
   2-Octaprenyl-6-methoxyphenol + 2 ATP + 3 H2O + NAD+ → 2-Octaprenyl-6-methoxy-1,4-benzoquinol + 2 ADP + 3 H+ + NADH + 2 phosphate  (cytosol)

25. 2-Octaprenyl-6-methoxy-benzoquinol methylase, EC 2.1.1.201
   2-Octaprenyl-6-methoxy-1,4-benzoquinol + S-Adenosyl-L-methionine → 2-Octaprenyl-3-methyl-6-methoxy- 1,4-benzoquinol + S-Adenosyl-L-homocysteine + H+  (cytosol)

26. 2-Octaprenyl-3-methyl-6-methoxy-1,4-benzoquinol hydroxylase (anaerobic), EC 1.14.13.-
   2-Octaprenyl-3-methyl-6-methoxy- 1,4-benzoquinol + 2 ATP + 3 H2O + NAD+ → 2-Octaprenyl-3-methyl-5-hydroxy-6-methoxy-1,4-benzoquinol + 2 ADP + 3 H+ + NADH + 2 phosphate  (cytosol)

27. 3-Dimethylubiquinonol 3-methyltransferase, EC 2.1.1.64
   2-Octaprenyl-3-methyl-5-hydroxy-6-methoxy-1,4-benzoquinol + S-Adenosyl-L-methionine → S-Adenosyl-L-homocysteine + H+ + Ubiquinol-8  (cytosol)

28. 1-deoxy-D-xylulose 5-phosphate synthase, EC 4.1.3.37
   Glyceraldehyde 3-phosphate + H+ + Pyruvate → CO2 + 1-deoxy-D-xylulose 5-phosphate  (cytosol)
   Genes: 568816.4.1064.peg

29. thiazole phosphate synthesis
   ATP + L-cysteine + 1-deoxy-D-xylulose 5-phosphate + L-tyrosine → 4-Hydroxy-benzyl alcohol + 4-Methyl-5-(2-phosphoethyl)-thiazole + L-alanine + AMP + CO2 + H2O + H+ + Diphosphate  (cytosol)
   Genes: 568816.8.peg.2072 and 568816.8.peg.2073 and 568816.8.peg.155 and (568816.8.peg.253 or 568816.8.peg.2074)

30. thiamine-phosphate diphosphorylase, EC 2.5.1.3
   2-Methyl-4-amino-5-hydroxymethylpyrimidine diphosphate + 4-Methyl-5-(2-phosphoethyl)-thiazole + H+ → Diphosphate + Thiamin monophosphate  (cytosol)
   Genes: 568816.8.peg.2075 or 568816.8.peg.391

31. thiamine-phosphate kinase, EC 2.7.4.16
   ATP + Thiamin monophosphate → ADP + Thiamine diphosphate  (cytosol)

32. 3,4-Dihydroxy-2-butanone-4-phosphate synthase, EC 4.1.99.12
   D-ribulose 5-phosphate(2-) → 3,4-dihydroxy-2-butanone 4-phosphate + Formate + H+  (cytosol)
   Genes: 568816.4.353_6.peg

33. riboflavin synthase, EC 2.5.1.9
   4-(1-D-Ribitylamino)-5-aminouracil + 3,4-dihydroxy-2-butanone 4-phosphate → 6,7-Dimethyl-8-(1-D-ribityl)lumazine + 2 H2O + phosphate  (cytosol)
   Genes: 568816.4.354_8.peg

34. riboflavin synthase, EC 2.5.1.9
   2 6,7-Dimethyl-8-(1-D-ribityl)lumazine → 4-(1-D-Ribitylamino)-5-aminouracil + Riboflavin  (cytosol)
   Genes: 568816.4.352_10.peg

35. Riboflavin Kinase, EC 2.7.1.26
   ATP + Riboflavin → ADP + FMN + H+  (cytosol)
   Genes: 568816.4.1537_17_19.peg

36. FMN Adenylyltransferase, EC 2.7.7.2
   ATP + FMN + H+ → FAD + Diphosphate  (cytosol)
   Genes: 568816.4.1537_17_19.peg

37. 1,4-dihydroxy-2-naphthoate octaprenyltransferase, EC 2.5.1.74
   1,4-Dihydroxy-2-naphthoate + H+ + all-trans-Octaprenyl diphosphate → 2-Demethylmenaquinol 8 + CO2 + Diphosphate  (cytosol)

38. diaminohydroxyphosphoribosylaminopryrimidine deaminase (25drapp), EC 3.5.4.26
   2,5-Diamino-6-(ribosylamino)-4-(3H)-pyrimidinone 5-phosphate + H2O + H+ → 5-Amino-6-(5-phosphoribosylamino)uracil + Ammonium  (cytosol)
   Genes: 568816.4.351_2_5.peg

39. 5-amino-6-(5-phosphoribosylamino)uracil reductase, EC 1.1.1.193
   5-Amino-6-(5-phosphoribosylamino)uracil + H+ + NADPH → 5-Amino-6-(5-phosphoribitylamino)uracil + NADP+  (cytosol)
   Genes: 568816.4.351_2_5.peg

40. pyrimidine phosphatase, EC 3.1.3.-
   5-Amino-6-(5-phosphoribitylamino)uracil + H2O → 4-(1-D-Ribitylamino)-5-aminouracil + phosphate  (cytosol)

41. Dephospho Coenzyme A Kinase, EC 2.7.1.24
   ATP + Dephospho-CoA → ADP + CoA + H+  (cytosol)
   Genes: 568816.4.2021_12.peg

42. 2-dehydropantoate 2-reductase, EC 1.1.1.169
   2-Dehydropantoate + H+ + NADPH → NADP+ + (R)-Pantoate  (cytosol)
   Genes: 568816.4.1771.peg or 568816.4.318.peg or 568816.4.835.peg

43. Erythrose 4-phosphate dehydrogenase, EC 1.2.1.72
   D-Erythrose 4-phosphate + H2O + NAD+ ⇌ 4-Phospho-D-erythronate + 2 H+ + NADH  (cytosol)
   Genes: 568816.4.1441.peg

44. Erythronate 4-phosphate (4per) dehydrogenase, EC 1.1.1.290
   4-Phospho-D-erythronate + NAD+ ⇌ H+ + NADH + 2-Oxo-3-hydroxy-4-phosphobutanoate  (cytosol)
   Genes: 568816.4.1524_4.peg or 568816.4.2324_4.peg or 568816.4.621_4.peg or 568816.4.841_4.peg

45. GTP Cyclohydrolase I, EC 3.5.4.16
   GTP + H2O → 7,8-dihydroneopterin 3-triphosphate(4-) + Formate + H+  (cytosol)
   Genes: 568816.4.1416_2.peg

46. Dihydroneopterin triphosphate pyrophosphatase, EC 3.6.1.-
   7,8-dihydroneopterin 3-triphosphate(4-) + H2O → Dihydroneopterin monophosphate + H+ + Diphosphate  (cytosol)

47. Dihydroneopterin monophosphate dephosphorylase, EC 3.6.1.-
   Dihydroneopterin monophosphate + H2O → Dihydroneopterin + phosphate  (cytosol)

48. GTP diphosphokinase, EC 2.7.6.5
   ATP + GTP → AMP + Guanosine 3-diphosphate 5-triphosphate + H+  (cytosol)
   Genes: 568816.8.peg.635 or 568816.8.peg.1058

49. hydroxyethylthiazole kinase, EC 2.7.1.50
   4-Methyl-5-(2-hydroxyethyl)-thiazole + ATP → 4-Methyl-5-(2-phosphoethyl)-thiazole + ADP + H+  (cytosol)
   Genes: 568816.8.peg.390

50. hydroxymethylpyrimidine kinase (ATP), EC 2.7.1.49
   4-Amino-5-hydroxymethyl-2-methylpyrimidine + ATP → 4-Amino-2-methyl-5-phosphomethylpyrimidine + ADP + H+  (cytosol)
   Genes: 568816.8.peg.389

51. phosphomethylpyrimidine kinase, EC 2.7.4.7
   4-Amino-2-methyl-5-phosphomethylpyrimidine + ATP → 2-Methyl-4-amino-5-hydroxymethylpyrimidine diphosphate + ADP  (cytosol)
   Genes: 568816.4.382_18.peg

52. Isopentenyl-Diphosphate D-Isomerase, EC 5.3.3.2
   Isopentenyl diphosphate ⇌ Dimethylallyl diphosphate  (cytosol)
   Genes: 568816.8.peg.1146

53. Dimethylallyltranstransferase, EC 2.5.1.1
   Dimethylallyl diphosphate + Isopentenyl diphosphate → Geranyl diphosphate + Diphosphate  (cytosol)
   Genes: 568816.8.peg.1085

54. Geranyltranstransferase, EC 2.5.1.10
   Geranyl diphosphate + Isopentenyl diphosphate → Farnesyl diphosphate + Diphosphate  (cytosol)
   Genes: 568816.8.peg.1085

55. Undecaprenyl diphosphate synthase, EC 2.5.1.31
   Farnesyl diphosphate + 8 Isopentenyl diphosphate → 8 Diphosphate + Undecaprenyl diphosphate  (cytosol)

56. 2-C-methyl-D-erythritol 4-phosphate cytidylyltransferase, EC 2.7.7.60
   2-C-methyl-D-erythritol 4-phosphate + CTP + H+ → 4-(cytidine 5-diphospho)-2-C-methyl-D-erythritol + Diphosphate  (cytosol)
   Genes: 568816.8.peg.979 or 568816.8.peg.973

57. 4-(cytidine 5-diphospho)-2-C-methyl-D-erythritol kinase, EC 2.7.1.148
   4-(cytidine 5-diphospho)-2-C-methyl-D-erythritol + ATP → 2-phospho-4-(cytidine 5-diphospho)-2-C-methyl-D-erythritol + ADP + H+  (cytosol)
   Genes: 568816.8.peg.526

58. 2-C-methyl-D-erythritol 2,4-cyclodiphosphate synthase, EC 4.6.1.12
   2-phospho-4-(cytidine 5-diphospho)-2-C-methyl-D-erythritol → 2-C-methyl-D-erythritol 2,4-cyclodiphosphate + CMP  (cytosol)
   Genes: 568816.8.peg.940

59. 2C-methyl-D-erythritol 2,4 cyclodiphosphate dehydratase, EC 1.17.7.1
   2-C-methyl-D-erythritol 2,4-cyclodiphosphate + NADH → 1-hydroxy-2-methyl-2-(E)-butenyl 4-diphosphate + H2O + NAD+  (cytosol)
   Genes: 568816.8.peg.1586

60. NAD Kinase, EC 2.7.1.23
   ATP + NAD+ → ADP + H+ + NADP+  (cytosol)
   Genes: 568816.8.peg.1088

61. NAD synthase (nh3), EC 6.3.1.5, 6.3.5.1
   ATP + Deamino-NAD+ + Ammonium → AMP + H+ + NAD+ + Diphosphate  (cytosol)
   Genes: 568816.4.729.peg

62. nicotinamidase, EC 3.5.1.19
   H2O + Nicotinamide → Nicotinate + Ammonium  (cytosol)
   Genes: 568816.8.peg.2017

63. Nicotinate-nucleotide dimethylbenzimidazole phosphoribosyltransferase, EC 2.4.2.21
   5,6-Dimethylbenzimidazole + Nicotinate D-ribonucleotide → N1-(5-Phospho-alpha-D-ribosyl)-5,6-dimethylbenzimidazole + H+ + Nicotinate  (cytosol)

64. alpha-ribazole 5-phosphate phosphatase, EC 3.1.3.-
   N1-(5-Phospho-alpha-D-ribosyl)-5,6-dimethylbenzimidazole + H2O → phosphate + N1-(alpha-D-ribosyl)-5,6-dimethylbenzimidazole  (cytosol)

65. Porphobilinogen Synthase, EC 4.2.1.24
   2 5-Amino-4-oxopentanoate → 2 H2O + H+ + Porphobilinogen  (cytosol)

66. Hydroxymethylbilane Synthase, EC 2.5.1.61, 4.3.1.8
   H2O + 4 Porphobilinogen → Hydroxymethylbilane + 4 Ammonium  (cytosol)

67. Uroporphyrinogen-Iii Synthase, EC 4.2.1.75
   Hydroxymethylbilane → H2O + Uroporphyrinogen III  (cytosol)

68. uroporphyrinogen methyltransferase, EC 2.1.1.107
   2 S-Adenosyl-L-methionine + Uroporphyrinogen III → 2 S-Adenosyl-L-homocysteine + dihydrosirohydrochlorin + H+  (cytosol)

69. sirohydrochlorin dehydrogenase (NAD), EC 1.3.1.76, 2.1.1.107
   dihydrosirohydrochlorin + NAD+ → H+ + NADH + sirohydrochlorin  (cytosol)

70. sirohydrochlorin ferrochelatase, EC 2.1.1.107, 1.3.1.76, 4.99.1.4
   Fe2+ + sirohydrochlorin → 3 H+ + Siroheme  (cytosol)

71. Phosphopantothenoylcysteine Decarboxylase, EC 4.1.1.36
   N-((R)-4-Phosphopantothenoyl)-L-cysteine + H+ → CO2 + Pantetheine 4-phosphate  (cytosol)
   Genes: 568816.4.1460.peg

72. Pyridoxamine Kinase, EC 2.7.1.35
   ATP + Pyridoxamine → ADP + H+ + Pyridoxamine 5-phosphate  (cytosol)
   Genes: 568816.8.peg.736 or 568816.8.peg.856

73. Pyridoxal Kinase, EC 2.7.1.35
   ATP + Pyridoxal → ADP + H+ + Pyridoxal 5-phosphate  (cytosol)
   Genes: 568816.4.723_11.peg or 568816.4.843_11.peg

74. Pyridoxine Kinase, EC 2.7.1.35
   ATP + Pyridoxine → ADP + H+ + Pyridoxine 5-phosphate  (cytosol)
   Genes: 568816.8.peg.736 or 568816.8.peg.856

75. thiamine kinase, EC 2.7.1.89
   ATP + Thiamin → ADP + H+ + Thiamin monophosphate  (cytosol)

Genes: 568816.8.peg.743, 568816.8.peg.760, 568816.4.2124_21.peg, 568816.4.143.peg, 568816.4.351_2_5.peg, 568816.4.1225.peg, 568816.4.1495.peg, 568816.8.peg.526, 568816.4.353_6.peg, 568816.4.142.peg, 568816.4.550_11_19.peg, 568816.8.peg.1085, 568816.4.2021_12.peg, 568816.4.1771.peg, 568816.4.318.peg, 568816.4.835.peg, 568816.4.1064.peg, 568816.4.1441.peg, 568816.4.1537_17_19.peg, 568816.8.peg.941, 568816.8.peg.416, 568816.4.1416_2.peg, 568816.8.peg.635, 568816.8.peg.1058, 568816.8.peg.390, 568816.8.peg.389, 568816.8.peg.1146, 568816.8.peg.1586, 568816.8.peg.940, 568816.8.peg.979, 568816.8.peg.973, 568816.8.peg.1088, 568816.4.729.peg, 568816.8.peg.2017, 568816.4.242.peg, 568816.4.1224.peg, 568816.4.1524_4.peg, 568816.4.2324_4.peg, 568816.4.621_4.peg, 568816.4.841_4.peg, 568816.4.382_18.peg, 568816.4.768_9.peg, 568816.4.1460.peg, 568816.8.peg.736, 568816.8.peg.856, 568816.4.723_11.peg, 568816.4.843_11.peg, 568816.4.354_8.peg, 568816.4.352_10.peg, 568816.8.peg.2072, 568816.8.peg.2073, 568816.8.peg.155, 568816.8.peg.253, 568816.8.peg.2074, 568816.8.peg.2075, 568816.8.peg.391

Subsystem: Cofactor and Prosthetic Group Biosynthesis